lane122s000529_megahit (franciscozorrilla/soil_auxo): Nucleotides and nucleic acids
Organism: an organism or community that the file does not name
14 reactions and 12 genes.
The model file names no subsystems; reactions are grouped by the subsystem or pathway that their identifiers have in BiGG, VMH, KEGG or MetaCyc, so a group may be only a fragment of its pathway.

- 3 AMP + H2O <=> Adenosine + Phosphate in the cytosol. 3  nucleotidase  3  AMP (EC 3.1.3.6), encoded by k141_561_flag_1_multi_11_0000_len_44678_4. Rhea 27898, 27899; KEGG R01562; MetaNetX MNXR94935.
- 3 UMP + H2O <=> Phosphate + Uridine in the cytosol. 3  nucleotidase  3  UMP (EC 3.1.3.6), encoded by k141_561_flag_1_multi_11_0000_len_44678_4. Rhea 27890, 27891; KEGG R01877; MetaNetX MNXR94932.
- 3 CMP + H2O <=> Cytidine + Phosphate in the cytosol. 3  nucleotidase  3  cMP (EC 3.1.3.6), encoded by k141_561_flag_1_multi_11_0000_len_44678_4. Rhea 27894, 27895; KEGG R02370; MetaNetX MNXR94934.
- Guanosine 3 phosphate + H2O <=> Guanosine + Phosphate in the cytosol. 3  nucleotidase  guanosine 3  phosphate (EC 3.1.3.6), encoded by k141_561_flag_1_multi_11_0000_len_44678_4. Rhea 27862, 27863; KEGG R02148; MetaNetX MNXR94936.
- ATP + Deoxycytidine => ADP + DCMP + H+ in the cytosol. Deoxycytidine kinase (EC 2.7.1.145, 2.7.1.213, 2.7.1.74), encoded by k141_333_flag_0_multi_10_9816_len_13181_6. Rhea 46040, 46041; KEGG R01666; MetaNetX MNXR95433.
- ATP + Deoxyinosine => ADP + DIMP C10H12N4O7P + H+ in the cytosol. Deoxyinosine kinase, encoded by k141_333_flag_0_multi_10_9816_len_13181_7. MetaNetX MNXR97464.
- GTP + NAD+ => GDP + H+ + NADP+ in the cytosol. NAD kinase  GTP (EC 2.7.1.23), encoded by k141_3_flag_1_multi_10_0000_len_2700_1. MetaNetX MNXR101883.
- DATP + NAD+ => DADP + H+ + NADP+ in the cytosol. NAD kinase  dATP (EC 2.7.1.23), encoded by k141_3_flag_1_multi_10_0000_len_2700_1. MetaNetX MNXR101884.
- DGTP + NAD+ => DGDP + H+ + NADP+ in the cytosol. NAD kinase  dGTP (EC 2.7.1.23), encoded by k141_3_flag_1_multi_10_0000_len_2700_1. MetaNetX MNXR101885.
- DCTP + NAD+ => DCDP + H+ + NADP+ in the cytosol. NAD kinase  dCTP (EC 2.7.1.23), encoded by k141_3_flag_1_multi_10_0000_len_2700_1. MetaNetX MNXR101886.
- DTTP + NAD+ => DTDP + H+ + NADP+ in the cytosol. NAD kinase  dTTP (EC 2.7.1.23), encoded by k141_3_flag_1_multi_10_0000_len_2700_1. MetaNetX MNXR101887.
- ATP + N2-Formyl-N1-(5-phospho-D-ribosyl)glycinamide + L-Glutamine + H2O => ADP + 2-(Formamido)-N1-(5-phospho-D-ribosyl)acetamidine + L-Glutamate + 2 H+ + Phosphate in the cytosol. Phosphoribosylformylglycinamidine synthase (EC 6.3.5.3), encoded by k141_458_flag_0_multi_15_9964_len_49806_10 and k141_458_flag_0_multi_15_9964_len_49806_8 and k141_458_flag_0_multi_15_9964_len_49806_9. Rhea 17129, 17130; MetaNetX MNXR138721.
- ATP + 2-(Formamido)-N1-(5-phospho-D-ribosyl)acetamidine => ADP + 5-amino-1-(5-phospho-D-ribosyl)imidazole + H+ + Phosphate in the cytosol. Phosphoribosylaminoimidazole synthetase (EC 6.3.3.1), encoded by k141_458_flag_0_multi_15_9964_len_49806_12. Rhea 23032, 23033; MetaNetX MNXR138720.
- 2 H2O + O2 + Urate => Allantoin + CO2 + Hydrogen peroxide in the cytosol. Uricase (EC 1.7.3.3), encoded by k141_300_flag_1_multi_7_0000_len_3349_1 or k141_572_flag_1_multi_7_0000_len_1570_1 or (k141_232_flag_1_multi_10_0000_len_7586_8 and k141_324_flag_1_multi_11_0000_len_19404_9). Rhea 30651, 30652; MetaNetX MNXR105159.